filtered-Reactions.tbl (DriesClose/Validation-PaRMMoSaHN): spermidine biosynthesis I
Organism: an organism or community that the file does not name
4 reactions and 2 genes.

reaction | equation | compartment | EC | gene rule | PMID
S-adenosyl-L-methionine carboxy-lyase [(5-deoxy-5-adenosyl)(3-aminopropyl)methylsulfonium-forming] | H+ + S-Adenosyl-L-methionine → CO2 + S-Adenosylmethioninamine | cytosol | 4.1.1.50 | EGBHEG_09230 | -
S-Adenosylmethioninamine:putrescine 3-aminopropyltransferase | S-Adenosylmethioninamine + Putrescine ⇌ H+ + 5-Methylthioadenosine + Spermidine | cytosol | 2.5.1.16 | EGBHEG_09240 | -
S-adenosylmethioninamine:spermidine 3-aminopropyltransferase | S-Adenosylmethioninamine + Spermidine ⇌ H+ + 5-Methylthioadenosine + Spermine | cytosol | 2.5.1.16 | EGBHEG_09240 | -
S-adenosylmethioninamine:cadaverine 3-aminopropyltransferase | S-Adenosylmethioninamine + Cadaverine ⇌ H+ + 5-Methylthioadenosine + Aminopropylcadaverine | cytosol | 2.5.1.16 | EGBHEG_09240 | -

Genes: EGBHEG_09230, EGBHEG_09240